Inositol phosphate metabolism in Bacillus mycoides DSM 2048
Subsystem of AGORA 1.03 Bacillus mycoides DSM 2048, a genome-scale metabolic model of Bacillus mycoides DSM 2048. It holds 3 reactions and 1 gene.

reaction | equation | compartment | EC | gene rule | PMID
MI1PP: Myo-Inositol 1-Phosphatase | H2O + 1D-myo-inositol 1-phosphate(2-) => myo-inositol + phosphate | cytosol | 3.1.3.25 | g.2087.peg.3654 | -
MI3PP: Myo-Inositol 3-Phosphatase | H2O + 1D-myo-inositol 3-phosphate(2-) => myo-inositol + phosphate | cytosol | 3.1.3.25 | g.2087.peg.3654 | -
MI4PP: Myo-Inositol 4-Phosphatase | H2O + 1D-myo-inositol 4-phosphate(2-) => myo-inositol + phosphate | cytosol | 3.1.3.25 | g.2087.peg.3654 | -